Cardiolipin Biosynthesis CL(8:0/i-13:0/17:0/24:0) (SMP0432534)

Organism: Mus musculus
Category: Metabolite Pathway / Metabolic

Description
Cardiolipin (CL) is an important component of the inner mitochondrial membrane where it constitutes about 20% of the total lipid composition. It is essential for the optimal function of numerous enzymes that are involved in mitochondrial energy metabolism (Wikipedia). Cardiolipin biosynthesis occurs mainly in the mitochondria, but there also exists an alternative synthesis route for CDP-diacylglycerol that takes place in the endoplasmic reticulum. This second route may supplement this pathway. All membrane-localized enzymes are coloured dark green in the image. First, dihydroxyacetone phosphate (or glycerone phosphate) from glycolysis is used by the cytosolic enzyme glycerol-3-phosphate dehydrogenase [NAD(+)] to synthesize sn-glycerol 3-phosphate. Second, the mitochondrial outer membrane enzyme glycerol-3-phosphate acyltransferase esterifies an acyl-group to the sn-1 position of sn-glycerol 3-phosphate to form 1-acyl-sn-glycerol 3-phosphate (lysophosphatidic acid or LPA). Third, the enzyme 1-acyl-sn-glycerol-3-phosphate acyltransferase converts LPA into phosphatidic acid (PA or 1,2-diacyl-sn-glycerol 3-phosphate) by esterifying an acyl-group to the sn-2 position of the glycerol backbone. PA is then transferred to the inner mitochondrial membrane to continue cardiolipin synthesis. Fourth, magnesium-dependent phosphatidate cytidylyltransferase catalyzes the conversion of PA into CDP-diacylglycerol. Fifth, CDP-diacylglycerol--glycerol-3-phosphate 3-phosphatidyltransferase synthesizes phosphatidylglycerophosphate (PGP). Sixth, phosphatidylglycerophosphatase and protein-tyrosine phosphatase dephosphorylates PGP to form phosphatidylglycerol (PG). Last, cardiolipin synthase catalyzes the synthesis of cardiolipin by transferring a phosphatidyl group from a second CDP-diacylglycerol to PG. It requires a divalent metal cation cofactor.

Reactions among these elements
1. Dihydroxyacetone phosphate + NADH => Glycerol 3-phosphate + NAD; catalysed by Glycerol-3-phosphate dehydrogenase [NAD(+)], cytoplasmic (Gpd1)
2. Octanoyl-CoA + Glycerol 3-phosphate => Coenzyme A + LysoPA(8:0/0:0); catalysed by Glycerol-3-phosphate acyltransferase (Gpam)
3. LysoPA(8:0/0:0) + Isotridecanoyl-CoA => Coenzyme A + PA(8:0/i-13:0); catalysed by 1-Acyl-sn-glycerol-3-phosphate acyltransferase epsilon

Proteins
Glycerol-3-phosphate dehydrogenase [NAD(+)], cytoplasmic (Gpd1, P13707); Glycerol-3-phosphate dehydrogenase [NAD(+)], cytoplasmic (Gpd1, Q5DTS5); 1-Acyl-sn-glycerol-3-phosphate acyltransferase epsilon (Agpat5, Q9D1E8); 1-acyl-sn-glycerol-3-phosphate acyltransferase epsilon (Agpat5, Q8CGN6); Phosphatidate cytidylyltransferase 2 (Cds2, Q99L43); Phosphatidate cytidylyltransferase 2 (Cds2, Q6NSU1); CDP-diacylglycerol--glycerol-3-phosphate 3-phosphatidyltransferase, mitochondrial (Pgs1, Q8BHF7); CDP-diacylglycerol--glycerol-3-phosphate 3-phosphatidyltransferase, mitochondrial (Pgs1, Q8R4R7); Phosphatidylglycerophosphatase and protein-tyrosine phosphatase 1 (Ptpmt1, Q66GT5); Phosphatidylglycerophosphatase and protein-tyrosine phosphatase 1 (Ptpmt1, Q9D622); Glycerol-3-phosphate acyltransferase; Cardiolipin synthase

Genes in the diagram
Gpam, Crls1

Metabolites
Coenzyme A; Cytidine monophosphate; Cytidine triphosphate; Dihydroxyacetone phosphate; Glycerol 3-phosphate; Hydrogen Ion; Isotridecanoyl-CoA; LysoPA(8:0/0:0); NAD; NADH; Octanoyl-CoA; PA(8:0/i-13:0); PG(16:0/16:0); Phosphate; Pyrophosphate; Water

References
PMID 3027100, PMID 3755721, PMID 3015943, PMID 1721057, PMID 16682971, PMID 16141072